# Toluene degradation - Shewanella sp. WE21
KEGG pathway shew00623
Organism: Shewanella sp. WE21 (Prokaryotes > Bacteria > other Gammaproteobacteria > Shewanella)
Genes are placed on KEGG's reference pathway by orthology. The organism may not use every step.
Class: Metabolism > Xenobiotics biodegradation and metabolism

## Reactions
- 3-Chloro-2-methyldienelactone => 3-Chloro-2-methylmaleylacetate. 3-Chloro-2-methyldienelactone + H2O <=> 3-Chloro-2-methylmaleylacetate (R09220, EC 3.1.1.45). Catalysed by carboxymethylenebutenolidase: CKQ84_03190.
- 2-Chloro-5-methyl-cis-dienelactone => 2-Chloro-5-methylmaleylacetate. 2-Chloro-5-methyl-cis-dienelactone + H2O <=> 2-Chloro-5-methylmaleylacetate (R09222, EC 3.1.1.45). Catalysed by carboxymethylenebutenolidase: CKQ84_03190.
